Cardiolipin Biosynthesis CL(i-16:0/17:0/18:2(9Z,11Z)/i-24:0) (SMP0692148)

Organism: Rattus norvegicus
Category: Metabolite Pathway / Metabolic
Propagated by homology from SMP0237852

Description:
Cardiolipin (CL) is an important component of the inner mitochondrial membrane where it constitutes about 20% of the total lipid composition. It is essential for the optimal function of numerous enzymes that are involved in mitochondrial energy metabolism (Wikipedia). Cardiolipin biosynthesis occurs mainly in the mitochondria, but there also exists an alternative synthesis route for CDP-diacylglycerol that takes place in the endoplasmic reticulum. This second route may supplement this pathway. All membrane-localized enzymes are coloured dark green in the image. First, dihydroxyacetone phosphate (or glycerone phosphate) from glycolysis is used by the cytosolic enzyme glycerol-3-phosphate dehydrogenase [NAD(+)] to synthesize sn-glycerol 3-phosphate. Second, the mitochondrial outer membrane enzyme glycerol-3-phosphate acyltransferase esterifies an acyl-group to the sn-1 position of sn-glycerol 3-phosphate to form 1-acyl-sn-glycerol 3-phosphate (lysophosphatidic acid or LPA). Third, the enzyme 1-acyl-sn-glycerol-3-phosphate acyltransferase converts LPA into phosphatidic acid (PA or 1,2-diacyl-sn-glycerol 3-phosphate) by esterifying an acyl-group to the sn-2 position of the glycerol backbone. PA is then transferred to the inner mitochondrial membrane to continue cardiolipin synthesis. Fourth, magnesium-dependent phosphatidate cytidylyltransferase catalyzes the conversion of PA into CDP-diacylglycerol. Fifth, CDP-diacylglycerol--glycerol-3-phosphate 3-phosphatidyltransferase synthesizes phosphatidylglycerophosphate (PGP). Sixth, phosphatidylglycerophosphatase and protein-tyrosine phosphatase dephosphorylates PGP to form phosphatidylglycerol (PG). Last, cardiolipin synthase catalyzes the synthesis of cardiolipin by transferring a phosphatidyl group from a second CDP-diacylglycerol to PG. It requires a divalent metal cation cofactor.

References:
PMID 15057822, PMID 22673903, PMID 15489334, PMID 15632090